One subsystem of tarmodel3 (hongzhonglu/AlphaGEM), a genome-scale metabolic model of an organism or community that the file does not name: 257 reactions and 148 genes (part 1 of 2).

reaction | equation | compartment | EC | gene rule | PMID
ATPase, cytosolic | ATP [cytosol] + H2O [cytosol] -> ADP [cytosol] + H+ [extracellular space] + phosphate [cytosol] | several | 3.6.1.5, 3.6.3.6 | unknown gene | 10409709
(R)-mevalonate transport | (R)-mevalonate [extracellular space] <-> (R)-mevalonate [cytosol] | several | - | Q59XM0 or A0A1D8PTY2 or A0A1D8PLJ9 or Q5A896 or Q59X41 or A0A1D8PN41 or Q59MT5 or A0A1D8PTA4 or A0A1D8PQZ8 or Q59ST2 or Q5A6A8 or A0A1D8PLY7 or Q5A7L9 or A0A1D8PKH9 or A0A1D8PU21 or Q5A9E8 or A0A1D8PQL0 or Q59WF2 or Q5A7S4 or A0A1D8PQL0 or A0A1D8PCL5 or A0A1D8PCL5 or A0A1D8PGN2 or A0A1D8PCW2 or Q5AP58 or A0A1D8PSH1 or Q5AP58 or Q5A6K2 or A0A1D8PSH1 or A0A1D8PQG0 or Q59RG0 or A0A1D8PST5 or A0A1D8PU21 or Q5AGW0 or A0A1D8PJQ4 or A0A1D8PRK9 or G1UB37 or A0A1D8PCW2 or A0A1D8PUA5 or A0A1D8PQZ8 or A0A1D8PRJ3 or A0A1D8PQZ7 | 15215118
(R,R)-butanediol transport | (R,R)-2,3-butanediol [cytosol] <-> (R,R)-2,3-butanediol [extracellular space] | several | - | - | 10938079
2-methylbutyl transport | 2-methylbutyl acetate [cytosol] -> 2-methylbutyl acetate [extracellular space] | several | - | - | 10653746
4-aminobutyrate transport | gamma-aminobutyrate [extracellular space] + H+ [extracellular space] -> gamma-aminobutyrate [cytosol] + H+ [cytosol] | several | - | Q59RL1 or A0A1D8PDL9 or A0A1D8PGP7 or A0A1D8PGQ6 or A0A1D8PU34 or A0A1D8PDP0 or A0A1D8PDH1 or A0A1D8PU34 or A0A1D8PQM7 or Q59RL1 or A0A1D8PU37 | -
5-aminolevulinate transport | 5-aminolevulinate [extracellular space] + H+ [extracellular space] -> 5-aminolevulinate [cytosol] + H+ [cytosol] | several | - | A0A1D8PDL9 or A0A1D8PGP7 or A0A1D8PGQ6 or A0A1D8PDP0 or Q59RL1 or A0A1D8PDH1 or A0A1D8PU37 or A0A1D8PU34 or Q59RL1 or A0A1D8PU37 | -
5-formyltetrahydrofolic acid transport | 5-formyltetrahydrofolic acid [extracellular space] <-> 5-formyltetrahydrofolic acid [cytosol] | several | - | - | 8573145
8-Amino-7-oxononanoate transport | 8-amino-7-oxononanoate [extracellular space] + H+ [extracellular space] <-> 8-amino-7-oxononanoate [cytosol] + H+ [cytosol] | several | - | A0A1D8PDP0 or Q5AEJ0 | 10333520
acetate transport | acetate [cytosol] <-> acetate [extracellular space] | several | - | A0A1D8PJ42 or A0A1D8PKD7 or A0A1D8PGM7 or Q5A4K0 or A0A1D8PPM3 or A0A1D8PHP8 or A0A1D8PJ42 or A0A1D8PKA0 or A0A1D8PJ22 | 14968426
acetic ester transport | ethyl acetate [cytosol] -> ethyl acetate [extracellular space] | several | - | - | 10653746
adenine transport | adenine [extracellular space] + H+ [extracellular space] -> adenine [cytosol] + H+ [cytosol] | several | - | A0A1D8PJQ2 or A0A1D8PDP0 or Q59RL1 or A0A1D8PIH2 or A0A1D8PU34 or A0A1D8PQM7 or A0A1D8PU37 or A0A1D8PU34 or Q59RL1 or A0A1D8PU37 | -
adenosine transport | adenosine [extracellular space] + H+ [extracellular space] -> adenosine [cytosol] + H+ [cytosol] | several | - | Q5A9E8 or A0A1D8PCW2 or Q59RG0 or A0A1D8PQL0 or Q59WF2 or Q5A7S4 or A0A1D8PU21 or A0A1D8PL42 or A0A1D8PCL5 or A0A1D8PQL0 or A0A1D8PCL5 or A0A1D8PGN2 or Q5AP58 or A0A1D8PSH1 or Q5AP58 or Q5A6K2 or A0A1D8PU21 or Q5AGW0 or A0A1D8PGN2 or A0A1D8PUA5 | 10827169
allantoate uniport | allantoate [extracellular space] -> allantoate [cytosol] | several | - | Q59SR3 or Q5AEF9 or Q5AKV4 or Q5ANP1 or A0A1D8PGN2 or Q5A9E8 or A0A1D8PCW2 or A0A1D8PQL0 or Q59WF2 or A0A1D8PU21 or A0A1D8PN89 or A0A1D8PCL5 or Q5A7S4 or A0A1D8PQL0 or A0A1D8PCL5 or Q5AP58 or A0A1D8PSH1 or Q5AP58 or Q5A6K2 or A0A1D8PU21 or Q5AGW0 or A0A1D8PGN2 or Q59RG0 or A0A1D8PUA5 | -
allantoin uniport | allantoin [extracellular space] -> allantoin [cytosol] | several | - | Q59RL1 or A0A1D8PU34 or Q59WG4 or A0A1D8PGQ6 or Q5AL37 or A0A1D8PGP7 or A0A1D8PQM7 or A0A1D8PDH1 or Q59WU0 or A0A1D8PJM4 or Q59RL1 or A0A1D8PU37 or A0A1D8PHV2 or A0A1D8PLB0 or A0A1D8PFT1 | -
ammonia transport | ammonium [extracellular space] <-> ammonium [cytosol] | several | - | A0A1D8PJF2 or A0A1D8PJ42 or A0A1D8PKA0 or A0A1D8PKD7 or A0A1D8PGM7 or Q5A4K0 or A0A1D8PPM3 or A0A1D8PJ22 or Q59WC3 or Q59UP8 | 12966084
biotin uptake | biotin [extracellular space] + H+ [extracellular space] -> biotin [cytosol] + H+ [cytosol] | several | - | A0A1D8PQG0 | -
cytidine transport | cytidine [extracellular space] + H+ [extracellular space] -> cytidine [cytosol] + H+ [cytosol] | several | - | Q5A9E8 or A0A1D8PCW2 or Q59RG0 or A0A1D8PQL0 or Q59WF2 or Q5A7S4 or A0A1D8PU21 or A0A1D8PL42 or A0A1D8PCL5 or A0A1D8PQL0 or A0A1D8PCL5 or A0A1D8PGN2 or Q5AP58 or A0A1D8PSH1 or Q5AP58 or Q5A6K2 or A0A1D8PU21 or Q5AGW0 or A0A1D8PGN2 or A0A1D8PUA5 | 10827170
cytosine transport | cytosine [extracellular space] + H+ [extracellular space] -> cytosine [cytosol] + H+ [cytosol] | several | - | A0A1D8PJQ2 or A0A1D8PDP0 or Q59RL1 or A0A1D8PIH2 or Q59LX0 or A0A1D8PTX5 or A0A1D8PU34 or A0A1D8PQM7 or A0A1D8PU37 or A0A1D8PU34 or Q59RL1 or A0A1D8PU37 | -
D-fructose transport | D-fructose [extracellular space] + H+ [extracellular space] -> D-fructose [cytosol] + H+ [cytosol] | several | - | A0A1D8PU21 or A0A1D8PG82 or A0A1D8PL74 or A0A1D8PTF7 or A0A1D8PTJ9 or Q5AD47 or Q5A7L9 or A0A1D8PQL0 or Q5A9E8 or Q59WF2 or Q5A7S4 or A0A1D8PQL0 or A0A1D8PCL5 or Q5AGW0 or A0A1D8PGN2 or A0A1D8PCW2 or A0A1D8PG81 or Q5AP58 or A0A1D8PSH1 or Q5AP58 or A0A1D8PSH1 or Q5AP58 or Q5A6K2 or Q5AP58 or Q5A6K2 or Q5AP58 or Q5A6K2 or A0A1D8PCW2 or Q59RG0 or A0A1D8PUA5 | -
D-galactose transport | D-galactose [extracellular space] + H+ [extracellular space] -> D-galactose [cytosol] + H+ [cytosol] | several | - | Q5A9E8 or A0A1D8PQL0 or Q59WF2 or Q5A7S4 or A0A1D8PU21 or A0A1D8PQL0 or A0A1D8PCL5 or A0A1D8PCL5 or A0A1D8PG82 or A0A1D8PL74 or A0A1D8PTF7 or A0A1D8PTJ9 or Q5AD47 or Q5A7L9 or Q5AGW0 or A0A1D8PGN2 or A0A1D8PCW2 or A0A1D8PG81 or Q5AP58 or A0A1D8PSH1 or Q5AP58 or Q5A6K2 or Q5AP58 or Q5A6K2 or A0A1D8PCW2 or Q59RG0 or A0A1D8PUA5 | -
D-lactate transport | (R)-lactate [extracellular space] + H+ [extracellular space] <-> (R)-lactate [cytosol] + H+ [cytosol] | several | - | A0A1D8PLY7 or Q5A7L9 or A0A1D8PKH9 or A0A1D8PU21 or Q5A9E8 or A0A1D8PQL0 or Q59WF2 or Q5A7S4 or A0A1D8PQL0 or A0A1D8PCL5 or A0A1D8PCL5 or A0A1D8PGN2 or A0A1D8PCW2 or Q5AGW0 or Q5AP58 or A0A1D8PSH1 or Q5AP58 or Q5A6K2 or A0A1D8PCW2 or Q59RG0 or A0A1D8PUA5 | -
D-mannose transport | D-mannose [extracellular space] + H+ [extracellular space] -> D-mannose [cytosol] + H+ [cytosol] | several | - | A0A1D8PU21 or A0A1D8PG82 or A0A1D8PL74 or A0A1D8PTF7 or A0A1D8PTJ9 or Q5AD47 or Q5A7L9 or A0A1D8PQL0 or Q5A9E8 or Q59WF2 or Q5A7S4 or A0A1D8PQL0 or A0A1D8PCL5 or Q5AGW0 or A0A1D8PGN2 or A0A1D8PCW2 or A0A1D8PG81 or Q5AP58 or A0A1D8PSH1 or Q5AP58 or A0A1D8PSH1 or Q5AP58 or Q5A6K2 or Q5AP58 or Q5A6K2 or Q5AP58 or Q5A6K2 or A0A1D8PCW2 or Q59RG0 or A0A1D8PUA5 | -
episterol transport | episterol [extracellular space] <-> episterol [cytosol] | several | - | A0A1D8PE84 or Q5ANA3 or P78595 or A0A1D8PK15 or A0A1D8PCM6 or A0A1D8PQ95 | 12077145
ergosterol transport | ergosterol [extracellular space] <-> ergosterol [cytosol] | several | - | A0A1D8PE84 or Q5ANA3 or P78595 or A0A1D8PK15 or A0A1D8PCM6 or A0A1D8PQ95 | 12077145
ethanolamine transport | ethanolamine [extracellular space] <-> ethanolamine [cytosol] | several | - | A0A1D8PGA9 or A0A1D8PS37 or Q5ACZ5 or Q59RL1 or A0A1D8PCS6 or A0A1D8PU37 or A0A1D8PU34 or Q59RL1 or A0A1D8PU37 | 15201274
fecosterol transport | fecosterol [extracellular space] <-> fecosterol [cytosol] | several | - | A0A1D8PE84 or Q5ANA3 or P78595 or A0A1D8PK15 or A0A1D8PCM6 or A0A1D8PQ95 | 12077145
folic acid transport | folate [extracellular space] <-> folate [cytosol] | several | - | - | 15215118
glucose transport | D-glucose [extracellular space] -> D-glucose [cytosol] | several | - | Q5A8J5 or A0A1D8PU21 or A0A1D8PG82 or A0A1D8PL74 or A0A1D8PTF7 or A0A1D8PTJ9 or Q5AD47 or Q5A7L9 or A0A1D8PQL0 or Q5A9E8 or Q59WF2 or Q5A7S4 or A0A1D8PQL0 or A0A1D8PCL5 or Q5AGW0 or A0A1D8PGN2 or A0A1D8PCW2 or A0A1D8PG81 or Q5A7L9 or Q59RG0 or Q5AK39 or Q5AP58 or A0A1D8PSH1 or Q5AP58 or Q5A6K2 or Q5AP58 or Q5A6K2 or Q5AP58 or Q5A6K2 or A0A1D8PCW2 or A0A1D8PUA5 | 10618490
glutathione transport | glutathione [extracellular space] -> glutathione [cytosol] | several | - | A0A1D8PS46 or A0A1D8PL16 | 10788431
glycero-3-phospho-1-inositol transport | 1-(sn-glycero-3-phospho)-1D-myo-inositol [extracellular space] <-> 1-(sn-glycero-3-phospho)-1D-myo-inositol [cytosol] | several | - | A0A1D8PN14 or Q59Q30 or Q5A1L6 or A0A1D8PCL5 or A0A1D8PGN2 or Q5A9E8 or A0A1D8PN12 or Q5AP58 or A0A1D8PCW2 or A0A1D8PQL0 or Q59WF2 or A0A1D8PSH1 or Q5AP58 or Q5A6K2 | 15145930
glycero-3-phosphocholine transport | sn-glycero-3-phosphocholine [extracellular space] <-> sn-glycero-3-phosphocholine [cytosol] | several | - | A0A1D8PN14 or Q59Q30 or Q5A1L6 or A0A1D8PCL5 or A0A1D8PGN2 or Q5A9E8 or A0A1D8PN12 or Q5AP58 or A0A1D8PCW2 or A0A1D8PQL0 or Q59WF2 or A0A1D8PSH1 or Q5AP58 or Q5A6K2 | 15145930
glycerol transport | glycerol [extracellular space] + H+ [extracellular space] -> glycerol [cytosol] + H+ [cytosol] | several | - | Q5A8J5 or Q5AKZ2 | 15703210, 21623372
glycine transport | H+ [extracellular space] + L-glycine [extracellular space] <-> H+ [cytosol] + L-glycine [cytosol] | several | - | Q59RL1 or A0A1D8PMB1 or A0A1D8PN88 or A0A1D8PNP3 or Q59WB3 or Q5AG77 or A0A1D8PJU0 or Q59WG4 or Q5AL37 or A0A1D8PDP0 or A0A1D8PK89 or A0A1D8PU37 or A0A1D8PCR4 or A0A1D8PU34 or A0A1D8PQM7 or Q59RL1 or A0A1D8PU37 | 9573211
guanine transport | guanine [extracellular space] + H+ [extracellular space] <-> guanine [cytosol] + H+ [cytosol] | several | - | A0A1D8PJQ2 or A0A1D8PDP0 or Q59RL1 or A0A1D8PIH2 or A0A1D8PU34 or A0A1D8PQM7 or A0A1D8PU37 or A0A1D8PU34 or Q59RL1 or A0A1D8PU37 | -
inositol transport | H+ [extracellular space] + myo-inositol [extracellular space] -> H+ [cytosol] + myo-inositol [cytosol] | several | - | A0A1D8PCL5 or Q5A9E8 or A0A1D8PCW2 or Q59RG0 or Q59WF2 or A0A1D8PH98 or Q5AP58 or A0A1D8PGN2 or A0A1D8PQL0 or A0A1D8PSH1 or Q5AP58 or Q5A6K2 | -
iron (II) transport | iron(2+) [extracellular space] -> iron(2+) [cytosol] | several | - | unknown gene | 9115232
isoamyl acetate transport | isoamyl acetate [cytosol] -> isoamyl acetate [extracellular space] | several | - | - | 10653746
isobutyl acetate transport | isobutyl acetate [cytosol] -> isobutyl acetate [extracellular space] | several | - | - | 10653746
L-alanine transport | H+ [extracellular space] + L-alanine [extracellular space] <-> H+ [cytosol] + L-alanine [cytosol] | several | - | Q59RL1 or A0A1D8PMB1 or A0A1D8PN88 or A0A1D8PNP3 or Q59WB3 or Q5AG77 or A0A1D8PJU0 or Q59WG4 or Q5AL37 or A0A1D8PDP0 or A0A1D8PK89 or A0A1D8PU37 or A0A1D8PCR4 or A0A1D8PU34 or A0A1D8PQM7 or Q59RL1 or A0A1D8PU37 | 7495881, 9489675
L-arganine transport | H+ [extracellular space] + L-arginine [extracellular space] <-> H+ [cytosol] + L-arginine [cytosol] | several | - | A0A1D8PMB1 or A0A1D8PN88 or A0A1D8PNP3 or Q59WB3 or Q5AG77 or A0A1D8PJU0 or Q59WG4 or Q5AL37 or A0A1D8PDP0 or Q59RL1 or A0A1D8PK89 or A0A1D8PU37 or A0A1D8PU34 or A0A1D8PPI5 or Q59WU0 or Q59QM3 or A0A1D8PPG4 or Q59RL1 or A0A1D8PU37 | -
L-asparagine transport | H+ [extracellular space] + L-asparagine [extracellular space] <-> H+ [cytosol] + L-asparagine [cytosol] | several | - | A0A1D8PMB1 or A0A1D8PN88 or A0A1D8PNP3 or Q59WB3 or Q5AG77 or A0A1D8PJU0 or Q59WG4 or Q5AL37 or A0A1D8PDP0 or Q59RL1 or A0A1D8PK89 or A0A1D8PU37 or A0A1D8PCR4 or A0A1D8PU37 or A0A1D8PU34 or A0A1D8PU34 or A0A1D8PQM7 or Q59RL1 or A0A1D8PU37 | 8660458
L-aspartate transport | H+ [extracellular space] + L-aspartate [extracellular space] <-> H+ [cytosol] + L-aspartate [cytosol] | several | - | A0A1D8PMB1 or A0A1D8PN88 or A0A1D8PNP3 or Q59WB3 or Q5AG77 or A0A1D8PJU0 or Q59WG4 or Q5AL37 or A0A1D8PDP0 or Q59RL1 or A0A1D8PK89 or A0A1D8PU37 or A0A1D8PCR4 or A0A1D8PU37 or A0A1D8PU34 or A0A1D8PQM7 or Q5A695 or Q59RL1 or A0A1D8PU37 | -
L-carnitine transport | (R)-carnitine [extracellular space] <-> (R)-carnitine [cytosol] | several | - | Q5AMG7 or A0A1D8PDP0 or Q59RL1 or Q5AIA8 or Q59RL1 or A0A1D8PU34 or Q59RL1 or A0A1D8PU37 | -
L-cystine transport | H+ [extracellular space] + L-cysteine [extracellular space] <-> H+ [cytosol] + L-cysteine [cytosol] | several | - | A0A1D8PMB1 or A0A1D8PN88 or A0A1D8PNP3 or Q59WB3 or Q5AG77 or A0A1D8PJU0 or Q59WG4 or Q5AL37 or A0A1D8PDP0 or Q59RL1 or A0A1D8PK89 or A0A1D8PU34 or A0A1D8PQM7 or Q59RL1 or A0A1D8PU37 | 9573211
L-glutamate transport | H+ [extracellular space] + L-glutamate [extracellular space] <-> H+ [cytosol] + L-glutamate [cytosol] | several | - | A0A1D8PMB1 or A0A1D8PN88 or A0A1D8PNP3 or Q59WB3 or Q5AG77 or A0A1D8PJU0 or Q59WG4 or Q5AL37 or A0A1D8PDP0 or Q59RL1 or A0A1D8PK89 or A0A1D8PU37 or A0A1D8PCR4 or A0A1D8PU37 or A0A1D8PU34 or A0A1D8PQM7 or Q5A695 or Q59RL1 or A0A1D8PU37 | -
L-glutamine transport | H+ [extracellular space] + L-glutamine [extracellular space] <-> H+ [cytosol] + L-glutamine [cytosol] | several | - | A0A1D8PMB1 or A0A1D8PN88 or A0A1D8PNP3 or Q59WB3 or Q5AG77 or A0A1D8PJU0 or Q59WG4 or Q5AL37 or A0A1D8PDP0 or Q59RL1 or A0A1D8PK89 or A0A1D8PU37 or A0A1D8PCR4 or A0A1D8PU37 or A0A1D8PU34 or A0A1D8PU34 or A0A1D8PQM7 or Q59RL1 or A0A1D8PU37 | -
L-histidine transport | H+ [extracellular space] + L-histidine [extracellular space] <-> H+ [cytosol] + L-histidine [cytosol] | several | - | A0A1D8PMB1 or A0A1D8PN88 or A0A1D8PNP3 or Q59WB3 or Q5AG77 or A0A1D8PJU0 or Q59WG4 or Q5AL37 or A0A1D8PDP0 or Q59RL1 or A0A1D8PK89 or A0A1D8PU37 or A0A1D8PU34 or Q59RL1 or A0A1D8PU37 | -
L-isoleucine transport | H+ [extracellular space] + L-isoleucine [extracellular space] <-> H+ [cytosol] + L-isoleucine [cytosol] | several | - | A0A1D8PMB1 or A0A1D8PN88 or A0A1D8PNP3 or Q59WB3 or Q5AG77 or A0A1D8PJU0 or Q59WG4 or Q5AL37 or A0A1D8PDP0 or Q59RL1 or A0A1D8PK89 or A0A1D8PU37 or A0A1D8PU34 or A0A1D8PQM7 or Q59RL1 or A0A1D8PU37 | -
L-lactate transport | (S)-lactate [extracellular space] + H+ [extracellular space] -> (S)-lactate [cytosol] + H+ [cytosol] | several | - | A0A1D8PLY7 or Q5A7L9 or A0A1D8PKH9 or A0A1D8PU21 or Q5A9E8 or A0A1D8PQL0 or Q59WF2 or Q5A7S4 or A0A1D8PQL0 or A0A1D8PCL5 or A0A1D8PCL5 or A0A1D8PGN2 or A0A1D8PCW2 or Q5AGW0 or Q5AP58 or A0A1D8PSH1 or Q5AP58 or Q5A6K2 or A0A1D8PCW2 or Q59RG0 or A0A1D8PUA5 | 10198029
L-leucine transport | H+ [extracellular space] + L-leucine [extracellular space] <-> H+ [cytosol] + L-leucine [cytosol] | several | - | A0A1D8PMB1 or A0A1D8PN88 or A0A1D8PNP3 or Q59WB3 or Q5AG77 or A0A1D8PJU0 or Q59WG4 or Q5AL37 or A0A1D8PDP0 or Q59RL1 or A0A1D8PK89 or A0A1D8PU37 or A0A1D8PU34 or A0A1D8PQM7 or Q59RL1 or A0A1D8PU37 | -
L-lysine transport | H+ [extracellular space] + L-lysine [extracellular space] <-> H+ [cytosol] + L-lysine [cytosol] | several | - | A0A1D8PMB1 or A0A1D8PN88 or A0A1D8PNP3 or Q59WB3 or Q5AG77 or A0A1D8PJU0 or Q59WG4 or Q5AL37 or A0A1D8PDP0 or Q59RL1 or A0A1D8PK89 or A0A1D8PU37 or A0A1D8PU34 or A0A1D8PPI5 or Q59WU0 or Q59QM3 or A0A1D8PPG4 or Q59RL1 or A0A1D8PU37 | -
L-methionine transport | H+ [extracellular space] + L-methionine [extracellular space] <-> H+ [cytosol] + L-methionine [cytosol] | several | - | A0A1D8PMB1 or A0A1D8PN88 or A0A1D8PNP3 or Q59WB3 or Q5AG77 or A0A1D8PJU0 or Q59WG4 or Q5AL37 or A0A1D8PDP0 or Q59RL1 or A0A1D8PK89 or A0A1D8PU37 or A0A1D8PU34 or A0A1D8PU34 or A0A1D8PQM7 or A0A1D8PU34 or Q5A3J0 or A0A1D8PQM7 or A0A1D8PJQ5 or Q59RL1 or A0A1D8PU37 | -
L-phenylalanine transport | H+ [extracellular space] + L-phenylalanine [extracellular space] <-> H+ [cytosol] + L-phenylalanine [cytosol] | several | - | A0A1D8PMB1 or A0A1D8PN88 or A0A1D8PNP3 or Q59WB3 or Q5AG77 or A0A1D8PJU0 or Q59WG4 or Q5AL37 or A0A1D8PDP0 or Q59RL1 or A0A1D8PK89 or A0A1D8PU34 or A0A1D8PQM7 or Q59RL1 or A0A1D8PU37 | -
L-proline transport | H+ [extracellular space] + L-proline [extracellular space] <-> H+ [cytosol] + L-proline [cytosol] | several | - | Q59RL1 or A0A1D8PMB1 or A0A1D8PN88 or A0A1D8PNP3 or Q59WB3 or Q5AG77 or A0A1D8PJU0 or Q59WG4 or Q5AL37 or A0A1D8PU34 or A0A1D8PDP0 or A0A1D8PK89 or A0A1D8PU34 or A0A1D8PQM7 or Q59RL1 or A0A1D8PU37 | -
L-serine transport | H+ [extracellular space] + L-serine [extracellular space] <-> H+ [cytosol] + L-serine [cytosol] | several | - | A0A1D8PFF6 or A0A1D8PMB1 or A0A1D8PN88 or A0A1D8PNP3 or Q59WB3 or Q5AG77 or A0A1D8PJU0 or Q59WG4 or Q5AL37 or A0A1D8PDP0 or Q59RL1 or A0A1D8PK89 or A0A1D8PU37 or A0A1D8PCR4 or A0A1D8PU37 or A0A1D8PU34 or A0A1D8PU34 or A0A1D8PQM7 or A0A1D8PQM7 or Q5A695 or Q59RL1 or A0A1D8PU37 | -
L-threonine transport | H+ [extracellular space] + L-threonine [extracellular space] <-> H+ [cytosol] + L-threonine [cytosol] | several | - | A0A1D8PMB1 or A0A1D8PN88 or A0A1D8PNP3 or Q59WB3 or Q5AG77 or A0A1D8PJU0 or Q59WG4 or Q5AL37 or A0A1D8PDP0 or Q59RL1 or A0A1D8PK89 or A0A1D8PU37 or A0A1D8PU34 or A0A1D8PU34 or A0A1D8PQM7 or Q59RL1 or A0A1D8PU37 | 9489675
L-tryptophan transport | H+ [extracellular space] + L-tryptophan [extracellular space] <-> H+ [cytosol] + L-tryptophan [cytosol] | several | - | A0A1D8PMB1 or A0A1D8PN88 or A0A1D8PNP3 or Q59WB3 or Q5AG77 or A0A1D8PJU0 or Q59WG4 or Q5AL37 or A0A1D8PDP0 or Q59RL1 or A0A1D8PK89 or A0A1D8PU37 or A0A1D8PU34 or A0A1D8PU34 or A0A1D8PQM7 or Q59RL1 or A0A1D8PU37 | 9573211
L-tyrosine transport | H+ [extracellular space] + L-tyrosine [extracellular space] <-> H+ [cytosol] + L-tyrosine [cytosol] | several | - | A0A1D8PMB1 or A0A1D8PN88 or A0A1D8PNP3 or Q59WB3 or Q5AG77 or A0A1D8PJU0 or Q59WG4 or Q5AL37 or A0A1D8PDP0 or Q59RL1 or A0A1D8PK89 or A0A1D8PU34 or A0A1D8PQM7 or Q59RL1 or A0A1D8PU37 | -
L-valine transport | H+ [extracellular space] + L-valine [extracellular space] <-> H+ [cytosol] + L-valine [cytosol] | several | - | A0A1D8PMB1 or A0A1D8PN88 or A0A1D8PNP3 or Q59WB3 or Q5AG77 or A0A1D8PJU0 or Q59WG4 or Q5AL37 or A0A1D8PDP0 or Q59RL1 or A0A1D8PK89 or A0A1D8PU37 or A0A1D8PU34 or A0A1D8PQM7 or Q59RL1 or A0A1D8PU37 | -
lanosterol transport | lanosterol [extracellular space] <-> lanosterol [cytosol] | several | - | A0A1D8PE84 or Q5ANA3 or P78595 or A0A1D8PK15 or A0A1D8PCM6 or A0A1D8PQ95 | 12077145
maltose transport | H+ [extracellular space] + maltose [extracellular space] -> H+ [cytosol] + maltose [cytosol] | several | - | Q5A7L9 or Q5A7S4 or Q59RG0 or A0A1D8PGN2 or Q5AK39 | 7483839
N,N'-diformyldityrosine transport | N,N'-diformyldityrosine [cytosol] -> N,N'-diformyldityrosine [extracellular space] | several | - | A0A1D8PSH1 or A0A1D8PQG0 or Q59RG0 or A0A1D8PU21 or A0A1D8PST5 or A0A1D8PGN2 or A0A1D8PCW2 or A0A1D8PQL0 or Q5A7S4 or A0A1D8PUA5 | 12455697
nicotinate transport | nicotinate [extracellular space] <-> nicotinate [cytosol] | several | - | A0A1D8PSE5 or Q5A896 or A0A1D8PSH1 or Q5A7L9 or Q59RG0 or Q59WF2 or Q5A7S4 or A0A1D8PNL8 or A0A1D8PU21 or Q5AGW0 or A0A1D8PGN2 or A0A1D8PCW2 or A0A1D8PQL0 or A0A1D8PUA5 | 10869563
orntithine transport | H+ [extracellular space] + ornithine [extracellular space] <-> H+ [cytosol] + ornithine [cytosol] | several | - | A0A1D8PMB1 or A0A1D8PN88 or A0A1D8PNP3 or Q59WB3 or Q5AG77 or A0A1D8PJU0 or Q59WG4 or Q5AL37 or A0A1D8PDP0 or Q59RL1 or A0A1D8PK89 or A0A1D8PU37 or A0A1D8PU34 or Q59RL1 or A0A1D8PU37 | -
pantothenate transport | (R)-pantothenate [extracellular space] + H+ [extracellular space] <-> (R)-pantothenate [cytosol] + H+ [cytosol] | several | - | A0A1D8PSH1 or Q5A6K2 or A0A1D8PPX9 | -
phenethyl acetate transport | phenethyl acetate [cytosol] -> phenethyl acetate [extracellular space] | several | - | - | 10653746
phosphate transport | H+ [extracellular space] + phosphate [extracellular space] <-> H+ [cytosol] + phosphate [cytosol] | several | - | Q5AMP8 or A0A1D8PDP9 or Q59VZ6 or A0A1D8PU21 or Q5AGW0 | -
potassium transport | H+ [extracellular space] + potassium [extracellular space] <-> H+ [cytosol] + potassium [cytosol] | several | - | Q59NG8 or A0A1D8PTL7 | 3043197
pyridoxine symport | H+ [extracellular space] + pyridoxine [extracellular space] <-> H+ [cytosol] + pyridoxine [cytosol] | several | - | Q59LX0 or A0A1D8PDP0 or A0A1D8PTX5 or Q59RL1 or A0A1D8PU37 or A0A1D8PU34 or A0A1D8PU34 or A0A1D8PQM7 or Q59RL1 or A0A1D8PU37 | 12649274
pyruvate transport | H+ [extracellular space] + pyruvate [extracellular space] <-> H+ [cytosol] + pyruvate [cytosol] | several | - | A0A1D8PLY7 or Q5A7L9 or A0A1D8PKH9 or A0A1D8PU21 or Q5A9E8 or A0A1D8PQL0 or Q59WF2 or Q5A7S4 or A0A1D8PQL0 or A0A1D8PCL5 or A0A1D8PCL5 or A0A1D8PGN2 or A0A1D8PCW2 or Q5AGW0 or Q5AP58 or A0A1D8PSH1 or Q5AP58 or Q5A6K2 or A0A1D8PCW2 or Q59RG0 or A0A1D8PUA5 | -
S-adenosyl-L-methionine transport | H+ [extracellular space] + S-adenosyl-L-methionine [extracellular space] -> H+ [cytosol] + S-adenosyl-L-methionine [cytosol] | several | - | A0A1D8PU34 or A0A1D8PDP0 or Q59RL1 or A0A1D8PQM7 or Q59RL1 or A0A1D8PU37 | -
S-methylmethionine permease | H+ [extracellular space] + S-methyl-L-methionine [extracellular space] -> H+ [cytosol] + S-methyl-L-methionine [cytosol] | several | - | A0A1D8PU34 or A0A1D8PDP0 or Q59RL1 or A0A1D8PQM7 or Q59RL1 or A0A1D8PU37 | -
sodium proton antiporter | H+ [extracellular space] + sodium [cytosol] <-> H+ [cytosol] + sodium [extracellular space] | several | - | Q59NG8 or A0A1D8PKY1 | -
spermine transport | H+ [cytosol] + spermine [extracellular space] <-> H+ [extracellular space] + spermine [cytosol] | several | - | A0A1D8PSL9 or A0A1D8PJQ4 or A0A1D8PRK9 or A0A1D8PSH1 or A0A1D8PQG0 or Q5AGW0 or Q59RG0 or G1UB37 or Q59RG0 or A0A1D8PEG8 or A0A1D8PGN2 or A0A1D8PCW2 or A0A1D8PQL0 or Q5A7S4 or A0A1D8PUA5 | 9920864
sulfate uniport | sulphate [extracellular space] -> sulphate [cytosol] | several | - | Q59RH2 or A0A1D8PLL2 | -
sulfite transport | sulphite [cytosol] -> sulphite [extracellular space] | several | - | A0A1D8PHX8 or Q5A3Z6 | 10870099
taurine transport | taurine [cytosol] <-> taurine [extracellular space] | several | - | - | 8293962
thiamine transport | H+ [extracellular space] + thiamine [extracellular space] -> H+ [cytosol] + thiamine [cytosol] | several | - | Q59WG4 or A0A1D8PGQ6 or Q5AL37 or A0A1D8PGP7 or A0A1D8PQM7 or A0A1D8PDH1 or Q59WU0 or Q59RL1 or A0A1D8PJM4 or A0A1D8PHV2 or A0A1D8PLB0 or A0A1D8PFT1 | -
uracil transport | H+ [extracellular space] + uracil [extracellular space] -> H+ [cytosol] + uracil [cytosol] | several | - | Q59RL1 or A0A1D8PJM4 | -
urea transport | 2 H+ [extracellular space] + urea [extracellular space] <-> 2 H+ [cytosol] + urea [cytosol] | several | - | A0A1D8PNR5 or Q59UP3 or Q5AKW0 or A0A1D8PJY8 or A0A1D8PFU4 or A0A1D8PDB5 | -
uridine transport | H+ [extracellular space] + uridine [extracellular space] -> H+ [cytosol] + uridine [cytosol] | several | - | Q59RL1 or A0A1D8PU37 | 10827169
water diffusion | H2O [extracellular space] <-> H2O [cytosol] | several | - | unknown gene | 9765289
2-isopropylmalate transport | 2-isopropylmalate [cytosol] <-> 2-isopropylmalate [extracellular space] | several | - | - | -
2-methyl-1-butanol transport | 2-methylbutanol [cytosol] <-> 2-methylbutanol [extracellular space] | several | - | - | -
2-methylbutanal transport | 2-methylbutanal [cytosol] <-> 2-methylbutanal [extracellular space] | several | - | - | -
2-methylpropanal transport | isobutyraldehyde [cytosol] <-> isobutyraldehyde [extracellular space] | several | - | - | -
2-phenylethanol transport | 2-phenylethanol [extracellular space] <-> 2-phenylethanol [cytosol] | several | - | - | -
3-methyl-oxopentanoate trasport | (S)-3-methyl-2-oxopentanoate [extracellular space] <-> (S)-3-methyl-2-oxopentanoate [cytosol] | several | - | - | -
3-methylbutanal transport | 3-methylbutanal [cytosol] <-> 3-methylbutanal [extracellular space] | several | - | - | -
4-aminobenzoate transport | 4-aminobenzoate [cytosol] <-> 4-aminobenzoate [extracellular space] | several | - | - | -
7,8-diaminononanoate transport | 7,8-diaminononanoate [extracellular space] <-> 7,8-diaminononanoate [cytosol] | several | - | - | -
acetaldehyde transport | acetaldehyde [extracellular space] <-> acetaldehyde [cytosol] | several | - | - | -
citrate transport | citrate [extracellular space] <-> citrate [cytosol] | several | - | - | -
CO2 transport | carbon dioxide [cytosol] <-> carbon dioxide [extracellular space] | several | - | - | -
D-arabinose transport | D-arabinose [extracellular space] <-> D-arabinose [cytosol] | several | - | A0A1D8PG82 or A0A1D8PL74 or A0A1D8PTF7 or A0A1D8PTJ9 or Q5AD47 or Q5A7L9 or A0A1D8PQL0 or A0A1D8PCL5 or Q59WF2 or Q5A7S4 or A0A1D8PCL5 or Q5A9E8 or A0A1D8PU21 or A0A1D8PGN2 or A0A1D8PGN2 or A0A1D8PCW2 or A0A1D8PCW2 or A0A1D8PG81 or Q5AP58 or A0A1D8PSH1 or Q5AP58 or A0A1D8PSH1 or Q5AP58 or A0A1D8PSH1 or Q5AP58 or Q5A6K2 or Q5AP58 or Q5A6K2 or Q5AP58 or Q5A6K2 or Q5AP58 or Q5A6K2 or A0A1D8PU21 or Q5AGW0 or A0A1D8PCW2 or A0A1D8PCW2 or Q59RG0 or A0A1D8PUA5 or Q59RG0 or A0A1D8PUA5 | -
D-glucosamine 6-phosphate uniport | alpha-D-glucosamine 6-phosphate [extracellular space] <-> alpha-D-glucosamine 6-phosphate [cytosol] | several | - | - | -
D-sorbitol transport | D-glucitol [extracellular space] <-> D-glucitol [cytosol] | several | - | A0A1D8PU21 or Q5A9E8 or A0A1D8PQL0 or Q59WF2 or Q5A7S4 or A0A1D8PQL0 or A0A1D8PCL5 or A0A1D8PCL5 or A0A1D8PGN2 or A0A1D8PCW2 or Q5AGW0 or Q5AP58 or A0A1D8PSH1 or Q5AP58 or Q5A6K2 or A0A1D8PCW2 or Q59RG0 or A0A1D8PUA5 | -
D-xylose transport | D-xylose [extracellular space] <-> D-xylose [cytosol] | several | - | A0A1D8PG82 or A0A1D8PL74 or A0A1D8PTF7 or A0A1D8PTJ9 or Q5AD47 or Q5A7L9 or A0A1D8PQL0 or A0A1D8PCL5 or Q5A7S4 or A0A1D8PU21 or A0A1D8PG81 or Q5A9E8 or Q5AGW0 or A0A1D8PCW2 or Q59WF2 or Q5AP58 or A0A1D8PGN2 or A0A1D8PSH1 or Q5AP58 or Q5A6K2 or Q5AP58 or Q5A6K2 or A0A1D8PGN2 or Q59RG0 or A0A1D8PUA5 | -
deoxyadenosine transport | 2'-deoxyadenosine [extracellular space] -> 2'-deoxyadenosine [cytosol] | several | - | - | -
deoxycytidine transport | deoxycytidine [extracellular space] -> deoxycytidine [cytosol] | several | - | - | -
deoxyguanosine transport | 2'-deoxyguanosine [extracellular space] -> 2'-deoxyguanosine [cytosol] | several | - | - | -
deoxyinosine transport | 2'-deoxyinosine [extracellular space] -> 2'-deoxyinosine [cytosol] | several | - | - | -
deoxyuridine transport | 2'-deoxyuridine [extracellular space] -> 2'-deoxyuridine [cytosol] | several | - | Q59RL1 or A0A1D8PU37 | -
dTTP uniport | dTTP [extracellular space] <-> dTTP [cytosol] | several | - | - | -
ethanol transport | ethanol [cytosol] <-> ethanol [extracellular space] | several | - | - | -
myristate (n-C14:0) transport | myristate [extracellular space] <-> myristate [cytosol] | several | - | - | -
formate transport | formate [extracellular space] <-> formate [cytosol] | several | - | Q59XM0 or A0A1D8PTY2 or A0A1D8PLJ9 or Q5A896 or Q59X41 or A0A1D8PN41 or Q59MT5 or A0A1D8PTA4 or A0A1D8PQZ8 or Q59ST2 or Q5A6A8 or A0A1D8PSH1 or A0A1D8PQG0 or Q59RG0 or A0A1D8PU21 or A0A1D8PST5 or A0A1D8PU21 or Q5AGW0 or A0A1D8PJQ4 or A0A1D8PRK9 or G1UB37 or A0A1D8PGN2 or A0A1D8PCW2 or A0A1D8PQL0 or Q5A7S4 or A0A1D8PUA5 or A0A1D8PQZ8 or A0A1D8PRJ3 or Q5A7L9 or A0A1D8PQZ7 | -
formate transport | fumarate [extracellular space] <-> fumarate [cytosol] | several | - | - | -
glycoaldehyde transport | glycolaldehyde [extracellular space] <-> glycolaldehyde [cytosol] | several | - | - | -
glyoxylate transport | glyoxylate [cytosol] <-> glyoxylate [extracellular space] | several | - | Q59XM0 or A0A1D8PTY2 or A0A1D8PLJ9 or Q5A896 or Q59X41 or A0A1D8PN41 or Q59MT5 or A0A1D8PTA4 or A0A1D8PQZ8 or Q59ST2 or Q5A6A8 or A0A1D8PSH1 or A0A1D8PQG0 or Q59RG0 or A0A1D8PU21 or A0A1D8PST5 or A0A1D8PU21 or Q5AGW0 or A0A1D8PJQ4 or A0A1D8PRK9 or G1UB37 or A0A1D8PGN2 or A0A1D8PCW2 or A0A1D8PQL0 or Q5A7S4 or A0A1D8PUA5 or A0A1D8PQZ8 or A0A1D8PRJ3 or Q5A7L9 or A0A1D8PQZ7 | -
guanosine transport | guanosine [extracellular space] -> guanosine [cytosol] | several | - | - | -
H+ diffusion | H+ [extracellular space] -> H+ [cytosol] | several | - | - | -
hexadecanoate (n-C16:0) transport | palmitate [extracellular space] <-> palmitate [cytosol] | several | - | Q59NN4 | -
hexadecenoate (n-C16:1) transport | palmitoleate [extracellular space] <-> palmitoleate [cytosol] | several | - | Q59NN4 | -
hypoxanthine transport | hypoxanthine [extracellular space] <-> hypoxanthine [cytosol] | several | - | - | -
indole-3-acetaldehyde transport | indol-3-ylacetaldehyde [cytosol] <-> indol-3-ylacetaldehyde [extracellular space] | several | - | - | -
inosine transport | inosine [extracellular space] -> inosine [cytosol] | several | - | - | -
isoamyl alcohol transport | isoamylol [cytosol] <-> isoamylol [extracellular space] | several | - | - | -
isobutyl alcohol transport | isobutanol [cytosol] <-> isobutanol [extracellular space] | several | - | - | -
L-arabinitol transport | L-arabinitol [extracellular space] <-> L-arabinitol [cytosol] | several | - | - | -
L-arabinoase transport | L-arabinose [extracellular space] <-> L-arabinose [cytosol] | several | - | A0A1D8PG82 or A0A1D8PL74 or A0A1D8PTF7 or A0A1D8PTJ9 or Q5AD47 or Q5A7L9 or A0A1D8PQL0 or A0A1D8PCL5 or Q59WF2 or Q5A7S4 or A0A1D8PCL5 or Q5A9E8 or A0A1D8PU21 or A0A1D8PGN2 or A0A1D8PGN2 or A0A1D8PCW2 or A0A1D8PCW2 or A0A1D8PG81 or Q5AP58 or A0A1D8PSH1 or Q5AP58 or A0A1D8PSH1 or Q5AP58 or A0A1D8PSH1 or Q5AP58 or Q5A6K2 or Q5AP58 or Q5A6K2 or Q5AP58 or Q5A6K2 or Q5AP58 or Q5A6K2 or A0A1D8PU21 or Q5AGW0 or A0A1D8PCW2 or A0A1D8PCW2 or Q59RG0 or A0A1D8PUA5 or Q59RG0 or A0A1D8PUA5 | -

Subsystem: Transport [c, e]